Transport in an organism or community that the file does not name (part 54 of 101)
Subsystem of modelKMX_PHO (edkerk/pcSecYeastSpecies), a genome-scale metabolic model of an organism or community that the file does not name. It holds 21476 reactions and 269 genes.
The model file names no subsystems; reactions are grouped by the subsystem or pathway that their identifiers have in BiGG, VMH, KEGG or MetaCyc, so a group may be only a fragment of its pathway.

- KLMA 30430 M8 GNG G4 mature COPI G1 [cytoplasm] → KLMA_30430_mature [endoplasmic reticulum]. KLMA 30430 M8 GNG G4 mature GLER COPI uncoating and fission Rer1p Ret2p Cop1p Sec27p Sec21p Bet1p, no gene assigned.
- H2O [cytoplasm] + KLMA 30456 translocate 3 [cytoplasm] → KLMA_30456 [endoplasmic reticulum] + KLMA_30456_sp [endoplasmic reticulum]. KLMA_30456 Signal peptidase, no gene assigned.
- 4 dolichyl D-mannosyl phosphate [endoplasmic reticulum] + KLMA_30456 [endoplasmic reticulum] → 4 dolichyl phosphate[endoplasmic reticulum] + KLMA_30456_OG_M1 [endoplasmic reticulum]. KLMA_30456_OG_EROG_Pmt2p_Pmt5p_Pmt1p_Pmt6p_Pmt4p_Pmt3p_complex ER O-glycosylation, no gene assigned.
- KLMA_30456_sp [endoplasmic reticulum] → KLMA 30456 sp [cytoplasm]. KLMA_30456_export sp to cytosol, no gene assigned.
- 8 Ubiquitin for Transfer [cytoplasm] + KLMA_30456_OG_M1_misf_G5 [endoplasmic reticulum] → 8 Ubiquitin [cytoplasm] + KLMA 30456 OG M1 misf G6 [cytoplasm]. KLMA 30456 OG M1 ERADM sec Sbh1p Sss1p Ssh1p Cdc48p Ubx2p Ufd1p Npl4p complex, no gene assigned.
- KLMA 30456 OG M1 misf G6 [cytoplasm] → 4 D-mannose [endoplasmic reticulum] + KLMA 30456 misfolding [cytoplasm]. KLMA 30456 OG M1 ERAD sec Dsk2p Rad23p Png1p Uba1p complex, no gene assigned.
- 2 H2O [cytoplasm] + 2 GTP [cytoplasm] + KLMA 30456 OG M1 GOG G2 mature[Golgi] [Golgi] → 2 H+ [cytoplasm] + 2 phosphate [cytoplasm] + 2 GDP [cytoplasm] + KLMA 30456 OG M1 GOG G2 mature COPI G1 [cytoplasm]. KLMA 30456 OG M1 GOG G2 mature GLER COPI formation Arf1p Gea1p Gea2p Rer1p Erd2p Cop1p Sec26p Sec27p Sec21p Ret2p Sec28p Ret3p, no gene assigned.
- KLMA 30456 OG M1 GOG G2 mature COPI G1 [cytoplasm] → KLMA_30456_mature [endoplasmic reticulum]. KLMA 30456 OG M1 GOG G2 mature GLER COPI uncoating and fission Rer1p Ret2p Cop1p Sec27p Sec21p Bet1p, no gene assigned.
- 11 ATP [cytoplasm] + 11 H2O [cytoplasm] + KLMA 30461 translocate 3 [cytoplasm] → 11 H+ [cytoplasm] + 11 ADP [cytoplasm] + 11 phosphate [cytoplasm] + KLMA_30461 [endoplasmic reticulum]. KLMA_30461_Post_translation_PSTA_sec_BIP_NEFS_complex, no gene assigned.
- 8 Ubiquitin for Transfer [cytoplasm] + KLMA_30461_misf_G5 [endoplasmic reticulum] → 8 Ubiquitin [cytoplasm] + KLMA 30461 misf G6 [cytoplasm]. KLMA_30461_ERADM_sec_Sbh1p_Sss1p_Ssh1p_Cdc48p_Ubx2p_Ufd1p_Npl4p_complex, no gene assigned.
- 2 H2O [cytoplasm] + 2 GTP [cytoplasm] + KLMA 30461 mature[Golgi] [Golgi] → 2 H+ [cytoplasm] + 2 phosphate [cytoplasm] + 2 GDP [cytoplasm] + KLMA 30461 mature COPI G1 [cytoplasm]. KLMA 30461 mature GLER COPI formation Arf1p Gea1p Gea2p Rer1p Erd2p Cop1p Sec26p Sec27p Sec21p Ret2p Sec28p Ret3p, no gene assigned.
- KLMA 30461 mature COPI G1 [cytoplasm] → KLMA_30461_mature [endoplasmic reticulum]. KLMA 30461 mature GLER COPI uncoating and fission Rer1p Ret2p Cop1p Sec27p Sec21p Bet1p, no gene assigned.
- 11 ATP [cytoplasm] + 11 H2O [cytoplasm] + KLMA 30468 translocate 3 [cytoplasm] → 11 H+ [cytoplasm] + 11 ADP [cytoplasm] + 11 phosphate [cytoplasm] + KLMA_30468 [endoplasmic reticulum]. KLMA_30468_Post_translation_PSTA_sec_BIP_NEFS_complex, no gene assigned.
- 8 Ubiquitin for Transfer [cytoplasm] + KLMA_30468_misf_G5 [endoplasmic reticulum] → 8 Ubiquitin [cytoplasm] + KLMA 30468 misf G6 [cytoplasm]. KLMA_30468_Survaliancecplx formation of misfoled protein_Yos9p_Hrd1p_Hrd3p, no gene assigned.
- H2O [cytoplasm] + GTP [cytoplasm] + KLMA 30468 mature[Golgi] [Golgi] → H+ [cytoplasm] + phosphate [cytoplasm] + GDP [cytoplasm] + KLMA_30468_folding [cell envelope]. KLMA 30468 mature LDSV Arf1p Sec3p Sec5p Sec6p Sec8p Sec10p Sec15p Exo70p Exo84p Sec4p Chc1p Clc1p, no gene assigned.
- KLMA_30468_folding [cell envelope] → r 1025 complex [cytoplasm]. r_1025_complex_formation, no gene assigned.
- 11 ATP [cytoplasm] + 11 H2O [cytoplasm] + KLMA 30480 translocate 3 [cytoplasm] → 11 H+ [cytoplasm] + 11 ADP [cytoplasm] + 11 phosphate [cytoplasm] + KLMA_30480 [endoplasmic reticulum]. KLMA_30480_Post_translation_PSTA_sec_BIP_NEFS_complex, no gene assigned.
- 8 Ubiquitin for Transfer [cytoplasm] + KLMA_30480_misf_G5 [endoplasmic reticulum] → 8 Ubiquitin [cytoplasm] + KLMA 30480 misf G6 [cytoplasm]. KLMA_30480_Survaliancecplx formation of misfoled protein_Yos9p_Hrd1p_Hrd3p, no gene assigned.
- H2O [cytoplasm] + GTP [cytoplasm] + KLMA 30480 mature[Golgi] [Golgi] → H+ [cytoplasm] + phosphate [cytoplasm] + GDP [cytoplasm] + KLMA_30480_folding [cell envelope]. KLMA 30480 mature LDSV Arf1p Sec3p Sec5p Sec6p Sec8p Sec10p Sec15p Exo70p Exo84p Sec4p Chc1p Clc1p, no gene assigned.
- KLMA_30480_folding [cell envelope] → r 0515 fwd complex [cytoplasm]. r_0515_fwd_complex_formation, no gene assigned.
- KLMA_30480_folding [cell envelope] → r 0515 rvs complex [cytoplasm]. r_0515_rvs_complex_formation, no gene assigned.
- KLMA_30480_folding [cell envelope] → r 0554 2 fwd complex [cytoplasm]. r_0554_2_fwd_complex_formation, no gene assigned.
- KLMA_30480_folding [cell envelope] → r 0554 2 rvs complex [cytoplasm]. r_0554_2_rvs_complex_formation, no gene assigned.
- KLMA 30485 translocate 2 [cytoplasm] → KLMA_30485 [endoplasmic reticulum]. KLMA_30485_Post_translation_PSTB_sec_Get1_Get2_complex, no gene assigned.
- 8 Ubiquitin for Transfer [cytoplasm] + KLMA_30485_GPI_G6_OG_M1_M9_misf_G5 [endoplasmic reticulum] → 8 Ubiquitin [cytoplasm] + KLMA 30485 GPI G6 OG M1 M9 misf G6 [cytoplasm]. KLMA 30485 GPI G6 OG M1 M9 ERADM sec Sbh1p Sss1p Ssh1p Cdc48p Ubx2p Ufd1p Npl4p complex, no gene assigned.
- KLMA 30485 GPI G6 OG M1 M9 misf G6 [cytoplasm] → 6 N-acetyl-alpha-D-glucosamine 1-phosphate [cytoplasm] + 22 D-mannose [endoplasmic reticulum] + KLMA 30485 misfolding [cytoplasm]. KLMA 30485 GPI G6 OG M1 M9 ERAD sec Dsk2p Rad23p Png1p Uba1p complex, no gene assigned.
- 2 H2O [cytoplasm] + 2 GTP [cytoplasm] + KLMA 30485 GPI G6 OG M1 M8 GNG G4 GOG G2 mature[Golgi] [Golgi] → 2 H+ [cytoplasm] + 2 phosphate [cytoplasm] + 2 GDP [cytoplasm] + KLMA 30485 GPI G6 OG M1 M8 GNG G4 GOG G2 mature COPI G1 [cytoplasm]. KLMA 30485 GPI G6 OG M1 M8 GNG G4 GOG G2 mature GLER COPI formation Arf1p Gea1p Gea2p Rer1p Erd2p Cop1p Sec26p Sec27p Sec21p Ret2p Sec28p Ret3p, no gene assigned.
- KLMA 30485 GPI G6 OG M1 M8 GNG G4 GOG G2 mature COPI G1 [cytoplasm] → KLMA_30485_mature [endoplasmic reticulum]. KLMA 30485 GPI G6 OG M1 M8 GNG G4 GOG G2 mature GLER COPI uncoating and fission Rer1p Ret2p Cop1p Sec27p Sec21p Bet1p, no gene assigned.
- KLMA_30485_mature [endoplasmic reticulum] → KLMA_30485_folding [endoplasmic reticulum membrane]. KLMA_30485_GPI_G6_OG_M1_M8_GNG_G4_GOG_G2_mature_GLER3_final demand, no gene assigned.
- KLMA_30485_folding [endoplasmic reticulum membrane] → r 0312 complex [cytoplasm]. r_0312_complex_formation, no gene assigned.
- KLMA_30485_folding [endoplasmic reticulum membrane] → r 0329 complex [cytoplasm]. r_0329_complex_formation, no gene assigned.
- 45 ATP [cytoplasm] + 45 H2O [cytoplasm] + KLMA 30497 translocate 3 [cytoplasm] → 45 H+ [cytoplasm] + 45 ADP [cytoplasm] + 45 phosphate [cytoplasm] + KLMA_30497 [endoplasmic reticulum]. KLMA_30497_Post_translation_PSTA_sec_BIP_NEFS_complex, no gene assigned.
- 8 Ubiquitin for Transfer [cytoplasm] + KLMA_30497_misf_G5 [endoplasmic reticulum] → 8 Ubiquitin [cytoplasm] + KLMA 30497 misf G6 [cytoplasm]. KLMA_30497_Survaliancecplx formation of misfoled protein_Yos9p_Hrd1p_Hrd3p, no gene assigned.
- H2O [cytoplasm] + GTP [cytoplasm] + KLMA 30497 mature[Golgi] [Golgi] → H+ [cytoplasm] + phosphate [cytoplasm] + GDP [cytoplasm] + KLMA_30497_folding [cell envelope]. KLMA 30497 mature LDSV Arf1p Sec3p Sec5p Sec6p Sec8p Sec10p Sec15p Exo70p Exo84p Sec4p Chc1p Clc1p, no gene assigned.
- KLMA_30497_folding [cell envelope] → r 0112 2 fwd complex [cytoplasm]. r_0112_2_fwd_complex_formation, no gene assigned.
- KLMA_30497_folding [cell envelope] → r 0112 2 rvs complex [cytoplasm]. r_0112_2_rvs_complex_formation, no gene assigned.
- H2O [cytoplasm] + KLMA 30505 translocate 3 [cytoplasm] → KLMA_30505 [endoplasmic reticulum] + KLMA_30505_sp [endoplasmic reticulum]. KLMA_30505 Signal peptidase, no gene assigned.
- 5 Glucose(3)Mannose(9)GlucoseNAc(2)-PP-dolichol [endoplasmic reticulum] + KLMA_30505 [endoplasmic reticulum] → 5 dolichyl phosphate[endoplasmic reticulum] + KLMA_30505_G3M9 [endoplasmic reticulum]. KLMA_30505_ERNG_NG_OSTC_complex ER N-glycosylation, no gene assigned.
- KLMA_30505_sp [endoplasmic reticulum] → KLMA 30505 sp [cytoplasm]. KLMA_30505_export sp to cytosol, no gene assigned.
- 8 Ubiquitin for Transfer [cytoplasm] + KLMA_30505_M9_misf_G5 [endoplasmic reticulum] → 8 Ubiquitin [cytoplasm] + KLMA 30505 M9 misf G6 [cytoplasm]. KLMA 30505 M9 ERADM sec Sbh1p Sss1p Ssh1p Cdc48p Ubx2p Ufd1p Npl4p complex, no gene assigned.
- KLMA 30505 M9 misf G6 [cytoplasm] → 10 N-acetyl-alpha-D-glucosamine 1-phosphate [cytoplasm] + 35 D-mannose [endoplasmic reticulum] + KLMA 30505 misfolding [cytoplasm]. KLMA 30505 M9 ERAD sec Dsk2p Rad23p Png1p Uba1p complex, no gene assigned.
- 2 H2O [cytoplasm] + 2 GTP [cytoplasm] + KLMA 30505 M8 GNG G4 mature[Golgi] [Golgi] → 2 H+ [cytoplasm] + 2 phosphate [cytoplasm] + 2 GDP [cytoplasm] + KLMA 30505 M8 GNG G4 mature COPI G1 [cytoplasm]. KLMA 30505 M8 GNG G4 mature GLER COPI formation Arf1p Gea1p Gea2p Rer1p Erd2p Cop1p Sec26p Sec27p Sec21p Ret2p Sec28p Ret3p, no gene assigned.
- KLMA 30505 M8 GNG G4 mature COPI G1 [cytoplasm] → KLMA_30505_mature [endoplasmic reticulum]. KLMA 30505 M8 GNG G4 mature GLER COPI uncoating and fission Rer1p Ret2p Cop1p Sec27p Sec21p Bet1p, no gene assigned.
- 14 ATP [cytoplasm] + 14 H2O [cytoplasm] + KLMA 30509 translocate 3 [cytoplasm] → 14 H+ [cytoplasm] + 14 ADP [cytoplasm] + 14 phosphate [cytoplasm] + KLMA_30509 [endoplasmic reticulum]. KLMA_30509_Post_translation_PSTA_sec_BIP_NEFS_complex, no gene assigned.
- 8 Ubiquitin for Transfer [cytoplasm] + KLMA_30509_misf_G5 [endoplasmic reticulum] → 8 Ubiquitin [cytoplasm] + KLMA 30509 misf G6 [cytoplasm]. KLMA_30509_Survaliancecplx formation of misfoled protein_Yos9p_Hrd1p_Hrd3p, no gene assigned.
- H2O [cytoplasm] + GTP [cytoplasm] + KLMA 30509 mature[Golgi] [Golgi] → H+ [cytoplasm] + phosphate [cytoplasm] + GDP [cytoplasm] + KLMA_30509_folding [cell envelope]. KLMA 30509 mature LDSV Arf1p Sec3p Sec5p Sec6p Sec8p Sec10p Sec15p Exo70p Exo84p Sec4p Chc1p Clc1p, no gene assigned.
- KLMA_30509_folding [cell envelope] → r 1318 17 complex [cytoplasm]. r_1318_17_complex_formation, no gene assigned.
- KLMA_30509_folding [cell envelope] → r 1319 17 fwd complex [cytoplasm]. r_1319_17_fwd_complex_formation, no gene assigned.
- KLMA_30509_folding [cell envelope] → r 1319 17 rvs complex [cytoplasm]. r_1319_17_rvs_complex_formation, no gene assigned.
- KLMA_30509_folding [cell envelope] → r 1327 17 complex [cytoplasm]. r_1327_17_complex_formation, no gene assigned.
- KLMA_30509_folding [cell envelope] → r 1330 17 complex [cytoplasm]. r_1330_17_complex_formation, no gene assigned.
- KLMA_30509_folding [cell envelope] → r 1332 12 complex [cytoplasm]. r_1332_12_complex_formation, no gene assigned.
- KLMA_30509_folding [cell envelope] → r 1342 17 complex [cytoplasm]. r_1342_17_complex_formation, no gene assigned.
- KLMA_30509_folding [cell envelope] → r 1345 12 complex [cytoplasm]. r_1345_12_complex_formation, no gene assigned.
- KLMA_30509_folding [cell envelope] → r 1354 17 complex [cytoplasm]. r_1354_17_complex_formation, no gene assigned.
- KLMA_30509_folding [cell envelope] → r 1356 15 complex [cytoplasm]. r_1356_15_complex_formation, no gene assigned.
- KLMA_30509_folding [cell envelope] → r 1357 18 complex [cytoplasm]. r_1357_18_complex_formation, no gene assigned.
- KLMA_30509_folding [cell envelope] → r 1361 17 complex [cytoplasm]. r_1361_17_complex_formation, no gene assigned.
- KLMA_30509_folding [cell envelope] → r 1363 18 complex [cytoplasm]. r_1363_18_complex_formation, no gene assigned.
- KLMA_30509_folding [cell envelope] → r 1364 17 complex [cytoplasm]. r_1364_17_complex_formation, no gene assigned.
- KLMA_30509_folding [cell envelope] → r 1365 17 complex [cytoplasm]. r_1365_17_complex_formation, no gene assigned.
- KLMA_30509_folding [cell envelope] → r 1367 18 complex [cytoplasm]. r_1367_18_complex_formation, no gene assigned.
- KLMA_30509_folding [cell envelope] → r 1368 15 complex [cytoplasm]. r_1368_15_complex_formation, no gene assigned.
- KLMA_30509_folding [cell envelope] → r 1369 17 complex [cytoplasm]. r_1369_17_complex_formation, no gene assigned.
- KLMA_30509_folding [cell envelope] → r 1371 17 complex [cytoplasm]. r_1371_17_complex_formation, no gene assigned.
- KLMA_30509_folding [cell envelope] → r 1373 17 complex [cytoplasm]. r_1373_17_complex_formation, no gene assigned.
- KLMA_30509_folding [cell envelope] → r 1374 17 complex [cytoplasm]. r_1374_17_complex_formation, no gene assigned.
- KLMA_30509_folding [cell envelope] → r 1375 17 complex [cytoplasm]. r_1375_17_complex_formation, no gene assigned.
- KLMA_30509_folding [cell envelope] → r 1376 17 complex [cytoplasm]. r_1376_17_complex_formation, no gene assigned.
- KLMA_30509_folding [cell envelope] → r 1377 18 complex [cytoplasm]. r_1377_18_complex_formation, no gene assigned.
- KLMA_30509_folding [cell envelope] → r 1378 18 complex [cytoplasm]. r_1378_18_complex_formation, no gene assigned.
- KLMA_30509_folding [cell envelope] → r 1379 17 complex [cytoplasm]. r_1379_17_complex_formation, no gene assigned.
- KLMA_30509_folding [cell envelope] → r 1394 6 fwd complex [cytoplasm]. r_1394_6_fwd_complex_formation, no gene assigned.
- KLMA_30509_folding [cell envelope] → r 1394 6 rvs complex [cytoplasm]. r_1394_6_rvs_complex_formation, no gene assigned.
- KLMA_30509_folding [cell envelope] → r 1401 17 complex [cytoplasm]. r_1401_17_complex_formation, no gene assigned.
- KLMA_30509_folding [cell envelope] → r 1402 17 complex [cytoplasm]. r_1402_17_complex_formation, no gene assigned.
- KLMA_30509_folding [cell envelope] → r 1403 17 complex [cytoplasm]. r_1403_17_complex_formation, no gene assigned.
- KLMA_30509_folding [cell envelope] → r 1559 17 complex [cytoplasm]. r_1559_17_complex_formation, no gene assigned.
- KLMA_30509_folding [cell envelope] → r 1560 17 complex [cytoplasm]. r_1560_17_complex_formation, no gene assigned.
- KLMA 30527 peptide [cytoplasm] → KLMA 30527 peptide [mitochondrion]. Importing KLMA_30527 into m, no gene assigned.
- KLMA 30527 subunit [mitochondrion] → KLMA 30527 subunit [cytoplasm]. export KLMA_30527 subunit from m, no gene assigned.
- KLMA 30530 peptide [cytoplasm] → KLMA 30530 peptide [mitochondrion]. Importing KLMA_30530 into m, no gene assigned.
- KLMA 30530 subunit [mitochondrion] → KLMA 30530 subunit [cytoplasm]. export KLMA_30530 subunit from m, no gene assigned.
- H2O [cytoplasm] + KLMA 30539 translocate 3 [cytoplasm] → KLMA_30539 [endoplasmic reticulum] + KLMA_30539_sp [endoplasmic reticulum]. KLMA_30539 Signal peptidase, no gene assigned.
- 6 Glucose(3)Mannose(9)GlucoseNAc(2)-PP-dolichol [endoplasmic reticulum] + KLMA_30539 [endoplasmic reticulum] → 6 dolichyl phosphate[endoplasmic reticulum] + KLMA_30539_G3M9 [endoplasmic reticulum]. KLMA_30539_ERNG_NG_OSTC_complex ER N-glycosylation, no gene assigned.
- KLMA_30539_sp [endoplasmic reticulum] → KLMA 30539 sp [cytoplasm]. KLMA_30539_export sp to cytosol, no gene assigned.
- 8 Ubiquitin for Transfer [cytoplasm] + KLMA_30539_M9_misf_G5 [endoplasmic reticulum] → 8 Ubiquitin [cytoplasm] + KLMA 30539 M9 misf G6 [cytoplasm]. KLMA 30539 M9 ERADM sec Sbh1p Sss1p Ssh1p Cdc48p Ubx2p Ufd1p Npl4p complex, no gene assigned.
- KLMA 30539 M9 misf G6 [cytoplasm] → 12 N-acetyl-alpha-D-glucosamine 1-phosphate [cytoplasm] + 42 D-mannose [endoplasmic reticulum] + KLMA 30539 misfolding [cytoplasm]. KLMA 30539 M9 ERAD sec Dsk2p Rad23p Png1p Uba1p complex, no gene assigned.
- 2 H2O [cytoplasm] + 2 GTP [cytoplasm] + KLMA 30539 M8 GNG G4 mature[Golgi] [Golgi] → 2 H+ [cytoplasm] + 2 phosphate [cytoplasm] + 2 GDP [cytoplasm] + KLMA 30539 M8 GNG G4 mature COPI G1 [cytoplasm]. KLMA 30539 M8 GNG G4 mature GLER COPI formation Arf1p Gea1p Gea2p Rer1p Erd2p Cop1p Sec26p Sec27p Sec21p Ret2p Sec28p Ret3p, no gene assigned.
- KLMA 30539 M8 GNG G4 mature COPI G1 [cytoplasm] → KLMA_30539_mature [endoplasmic reticulum]. KLMA 30539 M8 GNG G4 mature GLER COPI uncoating and fission Rer1p Ret2p Cop1p Sec27p Sec21p Bet1p, no gene assigned.
- H2O [cytoplasm] + KLMA 30545 translocate 3 [cytoplasm] → KLMA_30545 [endoplasmic reticulum] + KLMA_30545_sp [endoplasmic reticulum]. KLMA_30545 Signal peptidase, no gene assigned.
- 5 Glucose(3)Mannose(9)GlucoseNAc(2)-PP-dolichol [endoplasmic reticulum] + KLMA_30545 [endoplasmic reticulum] → 5 dolichyl phosphate[endoplasmic reticulum] + KLMA_30545_G3M9 [endoplasmic reticulum]. KLMA_30545_ERNG_NG_OSTC_complex ER N-glycosylation, no gene assigned.
- KLMA_30545_sp [endoplasmic reticulum] → KLMA 30545 sp [cytoplasm]. KLMA_30545_export sp to cytosol, no gene assigned.
- 8 Ubiquitin for Transfer [cytoplasm] + KLMA_30545_M9_misf_G5 [endoplasmic reticulum] → 8 Ubiquitin [cytoplasm] + KLMA 30545 M9 misf G6 [cytoplasm]. KLMA_30545_M9_Survaliancecplx formation of misfoled protein_Yos9p_Hrd1p_Hrd3p, no gene assigned.
- KLMA 30545 M9 misf G6 [cytoplasm] → 10 N-acetyl-alpha-D-glucosamine 1-phosphate [cytoplasm] + 35 D-mannose [endoplasmic reticulum] + KLMA 30545 misfolding [cytoplasm]. KLMA 30545 M9 ERAD sec Dsk2p Rad23p Png1p Uba1p complex, no gene assigned.
- KLMA 30545 M8 GNG G4 mature[Golgi] [Golgi] → KLMA 30545 folding [cytoplasm]. KLMA 30545 M8 GNG G4 mature transportFromGolgiToOthercompartment, no gene assigned.
- 15 ATP [cytoplasm] + 15 H2O [cytoplasm] + KLMA 30583 translocate 3 [cytoplasm] → 15 H+ [cytoplasm] + 15 ADP [cytoplasm] + 15 phosphate [cytoplasm] + KLMA_30583 [endoplasmic reticulum]. KLMA_30583_Post_translation_PSTA_sec_BIP_NEFS_complex, no gene assigned.
- 8 Ubiquitin for Transfer [cytoplasm] + KLMA_30583_misf_G5 [endoplasmic reticulum] → 8 Ubiquitin [cytoplasm] + KLMA 30583 misf G6 [cytoplasm]. KLMA_30583_Survaliancecplx formation of misfoled protein_Yos9p_Hrd1p_Hrd3p, no gene assigned.
- H2O [cytoplasm] + GTP [cytoplasm] + KLMA 30583 mature[Golgi] [Golgi] → H+ [cytoplasm] + phosphate [cytoplasm] + GDP [cytoplasm] + KLMA_30583_folding [cell envelope]. KLMA 30583 mature LDSV Arf1p Sec3p Sec5p Sec6p Sec8p Sec10p Sec15p Exo70p Exo84p Sec4p Chc1p Clc1p, no gene assigned.
- KLMA_30583_folding [cell envelope] → r 1353 2 complex [cytoplasm]. r_1353_2_complex_formation, no gene assigned.
- 17 ATP [cytoplasm] + 17 H2O [cytoplasm] + KLMA 30595 translocate 3 [cytoplasm] → 17 H+ [cytoplasm] + 17 ADP [cytoplasm] + 17 phosphate [cytoplasm] + KLMA_30595 [endoplasmic reticulum]. KLMA_30595_Post_translation_PSTA_sec_BIP_NEFS_complex, no gene assigned.
- 8 Ubiquitin for Transfer [cytoplasm] + KLMA_30595_misf_G5 [endoplasmic reticulum] → 8 Ubiquitin [cytoplasm] + KLMA 30595 misf G6 [cytoplasm]. KLMA_30595_Survaliancecplx formation of misfoled protein_Yos9p_Hrd1p_Hrd3p, no gene assigned.
- H2O [cytoplasm] + GTP [cytoplasm] + KLMA 30595 mature[Golgi] [Golgi] → H+ [cytoplasm] + phosphate [cytoplasm] + GDP [cytoplasm] + KLMA_30595_folding [cell envelope]. KLMA 30595 mature LDSV Arf1p Sec3p Sec5p Sec6p Sec8p Sec10p Sec15p Exo70p Exo84p Sec4p Chc1p Clc1p, no gene assigned.
- KLMA_30595_folding [cell envelope] → r 0455 3 complex [cytoplasm]. r_0455_3_complex_formation, no gene assigned.
- 14 ATP [cytoplasm] + 14 H2O [cytoplasm] + KLMA 30601 translocate 3 [cytoplasm] → 14 H+ [cytoplasm] + 14 ADP [cytoplasm] + 14 phosphate [cytoplasm] + KLMA_30601 [endoplasmic reticulum]. KLMA_30601_Post_translation_PSTA_sec_BIP_NEFS_complex, no gene assigned.
- 8 Ubiquitin for Transfer [cytoplasm] + KLMA_30601_misf_G5 [endoplasmic reticulum] → 8 Ubiquitin [cytoplasm] + KLMA 30601 misf G6 [cytoplasm]. KLMA_30601_Survaliancecplx formation of misfoled protein_Yos9p_Hrd1p_Hrd3p, no gene assigned.
- H2O [cytoplasm] + GTP [cytoplasm] + KLMA 30601 mature[Golgi] [Golgi] → H+ [cytoplasm] + phosphate [cytoplasm] + GDP [cytoplasm] + KLMA_30601_folding [cell envelope]. KLMA 30601 mature LDSV Arf1p Sec3p Sec5p Sec6p Sec8p Sec10p Sec15p Exo70p Exo84p Sec4p Chc1p Clc1p, no gene assigned.
- KLMA_30601_folding [cell envelope] → r 1383 6 fwd complex [cytoplasm]. r_1383_6_fwd_complex_formation, no gene assigned.
- KLMA_30601_folding [cell envelope] → r 1383 6 rvs complex [cytoplasm]. r_1383_6_rvs_complex_formation, no gene assigned.
- KLMA_30601_folding [cell envelope] → r 1478 12 fwd complex [cytoplasm]. r_1478_12_fwd_complex_formation, no gene assigned.
- KLMA_30601_folding [cell envelope] → r 1478 12 rvs complex [cytoplasm]. r_1478_12_rvs_complex_formation, no gene assigned.
- KLMA_30601_folding [cell envelope] → r 1705 1 fwd complex [cytoplasm]. r_1705_1_fwd_complex_formation, no gene assigned.
- KLMA_30601_folding [cell envelope] → r 1705 1 rvs complex [cytoplasm]. r_1705_1_rvs_complex_formation, no gene assigned.
- 17 ATP [cytoplasm] + 17 H2O [cytoplasm] + KLMA 30607 translocate 3 [cytoplasm] → 17 H+ [cytoplasm] + 17 ADP [cytoplasm] + 17 phosphate [cytoplasm] + KLMA_30607 [endoplasmic reticulum]. KLMA_30607_Post_translation_PSTA_sec_BIP_NEFS_complex, no gene assigned.
- 8 Ubiquitin for Transfer [cytoplasm] + KLMA_30607_misf_G5 [endoplasmic reticulum] → 8 Ubiquitin [cytoplasm] + KLMA 30607 misf G6 [cytoplasm]. KLMA_30607_Survaliancecplx formation of misfoled protein_Yos9p_Hrd1p_Hrd3p, no gene assigned.
- H2O [cytoplasm] + GTP [cytoplasm] + KLMA 30607 mature[Golgi] [Golgi] → H+ [cytoplasm] + phosphate [cytoplasm] + GDP [cytoplasm] + KLMA_30607_folding [cell envelope]. KLMA 30607 mature LDSV Arf1p Sec3p Sec5p Sec6p Sec8p Sec10p Sec15p Exo70p Exo84p Sec4p Chc1p Clc1p, no gene assigned.
- KLMA_30607_folding [cell envelope] → r 1321 22 fwd complex [cytoplasm]. r_1321_22_fwd_complex_formation, no gene assigned.
- KLMA_30607_folding [cell envelope] → r 1321 22 rvs complex [cytoplasm]. r_1321_22_rvs_complex_formation, no gene assigned.
- KLMA_30607_folding [cell envelope] → r 1323 22 fwd complex [cytoplasm]. r_1323_22_fwd_complex_formation, no gene assigned.
- KLMA_30607_folding [cell envelope] → r 1323 22 rvs complex [cytoplasm]. r_1323_22_rvs_complex_formation, no gene assigned.
- KLMA_30607_folding [cell envelope] → r 1324 22 fwd complex [cytoplasm]. r_1324_22_fwd_complex_formation, no gene assigned.
- KLMA_30607_folding [cell envelope] → r 1324 22 rvs complex [cytoplasm]. r_1324_22_rvs_complex_formation, no gene assigned.
- KLMA_30607_folding [cell envelope] → r 1331 22 fwd complex [cytoplasm]. r_1331_22_fwd_complex_formation, no gene assigned.
- KLMA_30607_folding [cell envelope] → r 1331 22 rvs complex [cytoplasm]. r_1331_22_rvs_complex_formation, no gene assigned.
- KLMA_30607_folding [cell envelope] → r 1334 22 fwd complex [cytoplasm]. r_1334_22_fwd_complex_formation, no gene assigned.
- KLMA_30607_folding [cell envelope] → r 1334 22 rvs complex [cytoplasm]. r_1334_22_rvs_complex_formation, no gene assigned.
- KLMA_30607_folding [cell envelope] → r 1335 22 fwd complex [cytoplasm]. r_1335_22_fwd_complex_formation, no gene assigned.
- KLMA_30607_folding [cell envelope] → r 1335 22 rvs complex [cytoplasm]. r_1335_22_rvs_complex_formation, no gene assigned.
- KLMA_30607_folding [cell envelope] → r 1336 22 fwd complex [cytoplasm]. r_1336_22_fwd_complex_formation, no gene assigned.
- KLMA_30607_folding [cell envelope] → r 1336 22 rvs complex [cytoplasm]. r_1336_22_rvs_complex_formation, no gene assigned.
- KLMA_30607_folding [cell envelope] → r 1337 22 fwd complex [cytoplasm]. r_1337_22_fwd_complex_formation, no gene assigned.
- KLMA_30607_folding [cell envelope] → r 1337 22 rvs complex [cytoplasm]. r_1337_22_rvs_complex_formation, no gene assigned.
- KLMA_30607_folding [cell envelope] → r 1338 22 fwd complex [cytoplasm]. r_1338_22_fwd_complex_formation, no gene assigned.
- KLMA_30607_folding [cell envelope] → r 1338 22 rvs complex [cytoplasm]. r_1338_22_rvs_complex_formation, no gene assigned.
- KLMA_30607_folding [cell envelope] → r 1339 22 fwd complex [cytoplasm]. r_1339_22_fwd_complex_formation, no gene assigned.
- KLMA_30607_folding [cell envelope] → r 1339 22 rvs complex [cytoplasm]. r_1339_22_rvs_complex_formation, no gene assigned.
- KLMA_30607_folding [cell envelope] → r 1343 22 fwd complex [cytoplasm]. r_1343_22_fwd_complex_formation, no gene assigned.
- KLMA_30607_folding [cell envelope] → r 1343 22 rvs complex [cytoplasm]. r_1343_22_rvs_complex_formation, no gene assigned.
- KLMA_30607_folding [cell envelope] → r 1344 22 fwd complex [cytoplasm]. r_1344_22_fwd_complex_formation, no gene assigned.
- KLMA_30607_folding [cell envelope] → r 1344 22 rvs complex [cytoplasm]. r_1344_22_rvs_complex_formation, no gene assigned.
- KLMA_30607_folding [cell envelope] → r 1350 22 fwd complex [cytoplasm]. r_1350_22_fwd_complex_formation, no gene assigned.
- KLMA_30607_folding [cell envelope] → r 1350 22 rvs complex [cytoplasm]. r_1350_22_rvs_complex_formation, no gene assigned.
- KLMA_30607_folding [cell envelope] → r 1355 22 fwd complex [cytoplasm]. r_1355_22_fwd_complex_formation, no gene assigned.
- KLMA_30607_folding [cell envelope] → r 1355 22 rvs complex [cytoplasm]. r_1355_22_rvs_complex_formation, no gene assigned.
- KLMA_30607_folding [cell envelope] → r 1380 20 fwd complex [cytoplasm]. r_1380_20_fwd_complex_formation, no gene assigned.
- KLMA_30607_folding [cell envelope] → r 1380 20 rvs complex [cytoplasm]. r_1380_20_rvs_complex_formation, no gene assigned.
- KLMA_30607_folding [cell envelope] → r 1381 20 fwd complex [cytoplasm]. r_1381_20_fwd_complex_formation, no gene assigned.
- KLMA_30607_folding [cell envelope] → r 1381 20 rvs complex [cytoplasm]. r_1381_20_rvs_complex_formation, no gene assigned.
- KLMA_30607_folding [cell envelope] → r 1382 23 fwd complex [cytoplasm]. r_1382_23_fwd_complex_formation, no gene assigned.
- KLMA_30607_folding [cell envelope] → r 1382 23 rvs complex [cytoplasm]. r_1382_23_rvs_complex_formation, no gene assigned.
- KLMA_30607_folding [cell envelope] → r 1390 22 fwd complex [cytoplasm]. r_1390_22_fwd_complex_formation, no gene assigned.
- KLMA_30607_folding [cell envelope] → r 1390 22 rvs complex [cytoplasm]. r_1390_22_rvs_complex_formation, no gene assigned.
- KLMA_30607_folding [cell envelope] → r 1398 22 fwd complex [cytoplasm]. r_1398_22_fwd_complex_formation, no gene assigned.
- KLMA_30607_folding [cell envelope] → r 1398 22 rvs complex [cytoplasm]. r_1398_22_rvs_complex_formation, no gene assigned.
- KLMA_30607_folding [cell envelope] → r 1426 14 fwd complex [cytoplasm]. r_1426_14_fwd_complex_formation, no gene assigned.
- KLMA_30607_folding [cell envelope] → r 1426 14 rvs complex [cytoplasm]. r_1426_14_rvs_complex_formation, no gene assigned.
- KLMA_30607_folding [cell envelope] → r 1434 14 fwd complex [cytoplasm]. r_1434_14_fwd_complex_formation, no gene assigned.
- KLMA_30607_folding [cell envelope] → r 1434 14 rvs complex [cytoplasm]. r_1434_14_rvs_complex_formation, no gene assigned.
- KLMA_30607_folding [cell envelope] → r 1562 22 fwd complex [cytoplasm]. r_1562_22_fwd_complex_formation, no gene assigned.
- KLMA_30607_folding [cell envelope] → r 1562 22 rvs complex [cytoplasm]. r_1562_22_rvs_complex_formation, no gene assigned.
- KLMA_30607_folding [cell envelope] → r 1568 22 fwd complex [cytoplasm]. r_1568_22_fwd_complex_formation, no gene assigned.
- KLMA_30607_folding [cell envelope] → r 1568 22 rvs complex [cytoplasm]. r_1568_22_rvs_complex_formation, no gene assigned.
- KLMA_30607_folding [cell envelope] → r 1569 22 fwd complex [cytoplasm]. r_1569_22_fwd_complex_formation, no gene assigned.
- KLMA_30607_folding [cell envelope] → r 1569 22 rvs complex [cytoplasm]. r_1569_22_rvs_complex_formation, no gene assigned.
- KLMA_30607_folding [cell envelope] → r 1585 22 fwd complex [cytoplasm]. r_1585_22_fwd_complex_formation, no gene assigned.
- KLMA_30607_folding [cell envelope] → r 1585 22 rvs complex [cytoplasm]. r_1585_22_rvs_complex_formation, no gene assigned.
- H2O [cytoplasm] + KLMA 30617 translocate 3 [cytoplasm] → KLMA_30617 [endoplasmic reticulum] + KLMA_30617_sp [endoplasmic reticulum]. KLMA_30617 Signal peptidase, no gene assigned.
- 2 Glucose(3)Mannose(9)GlucoseNAc(2)-PP-dolichol [endoplasmic reticulum] + KLMA_30617 [endoplasmic reticulum] → 2 dolichyl phosphate[endoplasmic reticulum] + KLMA_30617_G3M9 [endoplasmic reticulum]. KLMA_30617_ERNG_NG_OSTC_complex ER N-glycosylation, no gene assigned.
- KLMA_30617_sp [endoplasmic reticulum] → KLMA 30617 sp [cytoplasm]. KLMA_30617_export sp to cytosol, no gene assigned.
- 8 Ubiquitin for Transfer [cytoplasm] + KLMA_30617_M9_misf_G5 [endoplasmic reticulum] → 8 Ubiquitin [cytoplasm] + KLMA 30617 M9 misf G6 [cytoplasm]. KLMA_30617_M9_Survaliancecplx formation of misfoled protein_Yos9p_Hrd1p_Hrd3p, no gene assigned.
- KLMA 30617 M9 misf G6 [cytoplasm] → 4 N-acetyl-alpha-D-glucosamine 1-phosphate [cytoplasm] + 14 D-mannose [endoplasmic reticulum] + KLMA 30617 misfolding [cytoplasm]. KLMA 30617 M9 ERAD sec Dsk2p Rad23p Png1p Uba1p complex, no gene assigned.
- H2O [cytoplasm] + GTP [cytoplasm] + KLMA 30617 M8 GNG G4 mature[Golgi] [Golgi] → H+ [cytoplasm] + phosphate [cytoplasm] + GDP [cytoplasm] + KLMA_30617_folding [cell envelope]. KLMA 30617 M8 GNG G4 mature LDSV Arf1p Sec3p Sec5p Sec6p Sec8p Sec10p Sec15p Exo70p Exo84p Sec4p Chc1p Clc1p, no gene assigned.
- KLMA_30617_folding [cell envelope] → r 1631 6 fwd complex [cytoplasm]. r_1631_6_fwd_complex_formation, no gene assigned.
- KLMA_30617_folding [cell envelope] → r 1631 6 rvs complex [cytoplasm]. r_1631_6_rvs_complex_formation, no gene assigned.
- KLMA 30631 peptide [cytoplasm] → KLMA 30631 peptide [mitochondrion]. Importing KLMA_30631 into m, no gene assigned.
- KLMA 30631 subunit [mitochondrion] → KLMA 30631 subunit [cytoplasm]. export KLMA_30631 subunit from m, no gene assigned.
- KLMA 30640 peptide [cytoplasm] → KLMA 30640 peptide [peroxisome]. Importing KLMA_30640 into p, no gene assigned.
- KLMA 30640 subunit [peroxisome] → KLMA 30640 subunit [cytoplasm]. export KLMA_30640 subunit from p, no gene assigned.
- KLMA 30654 peptide [cytoplasm] → KLMA 30654 peptide [mitochondrion]. Importing KLMA_30654 into m, no gene assigned.
- KLMA 30654 subunit [mitochondrion] → KLMA 30654 subunit [cytoplasm]. export KLMA_30654 subunit from m, no gene assigned.
- KLMA 30672 peptide [cytoplasm] → KLMA 30672 peptide [vacuole]. Importing KLMA_30672 into v, no gene assigned.
- KLMA 30672 subunit [vacuole] → KLMA 30672 subunit [cytoplasm]. export KLMA_30672 subunit from v, no gene assigned.
- KLMA 30679 peptide [cytoplasm] → KLMA 30679 peptide [mitochondrion]. Importing KLMA_30679 into m, no gene assigned.
- KLMA 30679 subunit [mitochondrion] → KLMA 30679 subunit [cytoplasm]. export KLMA_30679 subunit from m, no gene assigned.
- KLMA 30695 peptide [cytoplasm] → KLMA 30695 peptide [mitochondrion]. Importing KLMA_30695 into m, no gene assigned.
- KLMA 30695 subunit [mitochondrion] → KLMA 30695 subunit [cytoplasm]. export KLMA_30695 subunit from m, no gene assigned.
- KLMA 30722 peptide [cytoplasm] → KLMA 30722 peptide [mitochondrion]. Importing KLMA_30722 into m, no gene assigned.
- KLMA 30722 subunit [mitochondrion] → KLMA 30722 subunit [cytoplasm]. export KLMA_30722 subunit from m, no gene assigned.
- 14 ATP [cytoplasm] + 14 H2O [cytoplasm] + KLMA 30728 translocate 3 [cytoplasm] → 14 H+ [cytoplasm] + 14 ADP [cytoplasm] + 14 phosphate [cytoplasm] + KLMA_30728 [endoplasmic reticulum]. KLMA_30728_Post_translation_PSTA_sec_BIP_NEFS_complex, no gene assigned.
- 8 Ubiquitin for Transfer [cytoplasm] + KLMA_30728_misf_G5 [endoplasmic reticulum] → 8 Ubiquitin [cytoplasm] + KLMA 30728 misf G6 [cytoplasm]. KLMA_30728_Survaliancecplx formation of misfoled protein_Yos9p_Hrd1p_Hrd3p, no gene assigned.
- H2O [cytoplasm] + GTP [cytoplasm] + KLMA 30728 mature[Golgi] [Golgi] → H+ [cytoplasm] + phosphate [cytoplasm] + GDP [cytoplasm] + KLMA_30728_folding [cell envelope]. KLMA 30728 mature LDSV Arf1p Sec3p Sec5p Sec6p Sec8p Sec10p Sec15p Exo70p Exo84p Sec4p Chc1p Clc1p, no gene assigned.
- KLMA_30728_folding [cell envelope] → r 1321 16 fwd complex [cytoplasm]. r_1321_16_fwd_complex_formation, no gene assigned.
- KLMA_30728_folding [cell envelope] → r 1321 16 rvs complex [cytoplasm]. r_1321_16_rvs_complex_formation, no gene assigned.
- KLMA_30728_folding [cell envelope] → r 1323 16 fwd complex [cytoplasm]. r_1323_16_fwd_complex_formation, no gene assigned.
- KLMA_30728_folding [cell envelope] → r 1323 16 rvs complex [cytoplasm]. r_1323_16_rvs_complex_formation, no gene assigned.
- KLMA_30728_folding [cell envelope] → r 1324 16 fwd complex [cytoplasm]. r_1324_16_fwd_complex_formation, no gene assigned.
- KLMA_30728_folding [cell envelope] → r 1324 16 rvs complex [cytoplasm]. r_1324_16_rvs_complex_formation, no gene assigned.
- KLMA_30728_folding [cell envelope] → r 1331 16 fwd complex [cytoplasm]. r_1331_16_fwd_complex_formation, no gene assigned.
- KLMA_30728_folding [cell envelope] → r 1331 16 rvs complex [cytoplasm]. r_1331_16_rvs_complex_formation, no gene assigned.
- KLMA_30728_folding [cell envelope] → r 1334 16 fwd complex [cytoplasm]. r_1334_16_fwd_complex_formation, no gene assigned.
- KLMA_30728_folding [cell envelope] → r 1334 16 rvs complex [cytoplasm]. r_1334_16_rvs_complex_formation, no gene assigned.
- KLMA_30728_folding [cell envelope] → r 1335 16 fwd complex [cytoplasm]. r_1335_16_fwd_complex_formation, no gene assigned.
- KLMA_30728_folding [cell envelope] → r 1335 16 rvs complex [cytoplasm]. r_1335_16_rvs_complex_formation, no gene assigned.
- KLMA_30728_folding [cell envelope] → r 1336 16 fwd complex [cytoplasm]. r_1336_16_fwd_complex_formation, no gene assigned.
- KLMA_30728_folding [cell envelope] → r 1336 16 rvs complex [cytoplasm]. r_1336_16_rvs_complex_formation, no gene assigned.
- KLMA_30728_folding [cell envelope] → r 1337 16 fwd complex [cytoplasm]. r_1337_16_fwd_complex_formation, no gene assigned.
- KLMA_30728_folding [cell envelope] → r 1337 16 rvs complex [cytoplasm]. r_1337_16_rvs_complex_formation, no gene assigned.
- KLMA_30728_folding [cell envelope] → r 1338 16 fwd complex [cytoplasm]. r_1338_16_fwd_complex_formation, no gene assigned.
- KLMA_30728_folding [cell envelope] → r 1338 16 rvs complex [cytoplasm]. r_1338_16_rvs_complex_formation, no gene assigned.
- KLMA_30728_folding [cell envelope] → r 1339 16 fwd complex [cytoplasm]. r_1339_16_fwd_complex_formation, no gene assigned.
- KLMA_30728_folding [cell envelope] → r 1339 16 rvs complex [cytoplasm]. r_1339_16_rvs_complex_formation, no gene assigned.
- KLMA_30728_folding [cell envelope] → r 1343 16 fwd complex [cytoplasm]. r_1343_16_fwd_complex_formation, no gene assigned.
- KLMA_30728_folding [cell envelope] → r 1343 16 rvs complex [cytoplasm]. r_1343_16_rvs_complex_formation, no gene assigned.
- KLMA_30728_folding [cell envelope] → r 1344 16 fwd complex [cytoplasm]. r_1344_16_fwd_complex_formation, no gene assigned.
- KLMA_30728_folding [cell envelope] → r 1344 16 rvs complex [cytoplasm]. r_1344_16_rvs_complex_formation, no gene assigned.
- KLMA_30728_folding [cell envelope] → r 1350 16 fwd complex [cytoplasm]. r_1350_16_fwd_complex_formation, no gene assigned.
- KLMA_30728_folding [cell envelope] → r 1350 16 rvs complex [cytoplasm]. r_1350_16_rvs_complex_formation, no gene assigned.
- KLMA_30728_folding [cell envelope] → r 1355 16 fwd complex [cytoplasm]. r_1355_16_fwd_complex_formation, no gene assigned.
- KLMA_30728_folding [cell envelope] → r 1355 16 rvs complex [cytoplasm]. r_1355_16_rvs_complex_formation, no gene assigned.
- KLMA_30728_folding [cell envelope] → r 1380 14 fwd complex [cytoplasm]. r_1380_14_fwd_complex_formation, no gene assigned.
- KLMA_30728_folding [cell envelope] → r 1380 14 rvs complex [cytoplasm]. r_1380_14_rvs_complex_formation, no gene assigned.
- KLMA_30728_folding [cell envelope] → r 1381 14 fwd complex [cytoplasm]. r_1381_14_fwd_complex_formation, no gene assigned.
- KLMA_30728_folding [cell envelope] → r 1381 14 rvs complex [cytoplasm]. r_1381_14_rvs_complex_formation, no gene assigned.
- KLMA_30728_folding [cell envelope] → r 1382 17 fwd complex [cytoplasm]. r_1382_17_fwd_complex_formation, no gene assigned.
- KLMA_30728_folding [cell envelope] → r 1382 17 rvs complex [cytoplasm]. r_1382_17_rvs_complex_formation, no gene assigned.
- KLMA_30728_folding [cell envelope] → r 1390 16 fwd complex [cytoplasm]. r_1390_16_fwd_complex_formation, no gene assigned.
- KLMA_30728_folding [cell envelope] → r 1390 16 rvs complex [cytoplasm]. r_1390_16_rvs_complex_formation, no gene assigned.
- KLMA_30728_folding [cell envelope] → r 1398 16 fwd complex [cytoplasm]. r_1398_16_fwd_complex_formation, no gene assigned.
- KLMA_30728_folding [cell envelope] → r 1398 16 rvs complex [cytoplasm]. r_1398_16_rvs_complex_formation, no gene assigned.
- KLMA_30728_folding [cell envelope] → r 1562 16 fwd complex [cytoplasm]. r_1562_16_fwd_complex_formation, no gene assigned.
- KLMA_30728_folding [cell envelope] → r 1562 16 rvs complex [cytoplasm]. r_1562_16_rvs_complex_formation, no gene assigned.
- KLMA_30728_folding [cell envelope] → r 1568 16 fwd complex [cytoplasm]. r_1568_16_fwd_complex_formation, no gene assigned.
- KLMA_30728_folding [cell envelope] → r 1568 16 rvs complex [cytoplasm]. r_1568_16_rvs_complex_formation, no gene assigned.
- KLMA_30728_folding [cell envelope] → r 1569 16 fwd complex [cytoplasm]. r_1569_16_fwd_complex_formation, no gene assigned.
- KLMA_30728_folding [cell envelope] → r 1569 16 rvs complex [cytoplasm]. r_1569_16_rvs_complex_formation, no gene assigned.
- KLMA_30728_folding [cell envelope] → r 1585 16 fwd complex [cytoplasm]. r_1585_16_fwd_complex_formation, no gene assigned.
- KLMA_30728_folding [cell envelope] → r 1585 16 rvs complex [cytoplasm]. r_1585_16_rvs_complex_formation, no gene assigned.
- KLMA_30728_folding [cell envelope] → r 1586 16 fwd complex [cytoplasm]. r_1586_16_fwd_complex_formation, no gene assigned.